One subsystem of 163 (emmaatlls/git_repository_emma), a genome-scale metabolic model of an organism or community that the file does not name: 36 reactions and 19 genes.
The model file names no subsystems; reactions are grouped by the subsystem or pathway that their identifiers have in BiGG, VMH, KEGG or MetaCyc, so a group may be only a fragment of its pathway.

reaction | equation | compartment | EC | gene rule | PMID
4 aminobutyrate reversible transport in via proton symport | 4-Aminobutanoate [extracellular space] + H+ [extracellular space] => 4-Aminobutanoate [cytosol] + H+ [cytosol] | several | - | PLDIME_05902 | -
Acetaldehyde reversible transport | Acetaldehyde [extracellular space] <=> Acetaldehyde [cytosol] | several | - | none (spontaneous) | -
Alanine-Sodium symporter | L-Alanine [extracellular space] + Sodium [extracellular space] => L-Alanine [cytosol] + Sodium [cytosol] | several | - | PLDIME_01357 | -
L arganine reversible transport via proton symport | L-Arginine [extracellular space] + H+ [extracellular space] => L-Arginine [cytosol] + H+ [cytosol] | several | - | PLDIME_05112 or PLDIME_05642 or (PLDIME_05191 and PLDIME_05623) | -
ARGtiDF | L-Arginine [extracellular space] <=> L-Arginine [cytosol] | several | - | PLDIME_05191 | -
L-asparagine transport in via sodium symport | L-Asparagine [extracellular space] + Sodium [extracellular space] => L-Asparagine [cytosol] + Sodium [cytosol] | several | - | PLDIME_01357 | -
Benzoate transport (diffusion) | Benzoate [extracellular space] <=> Benzoate [cytosol] | several | - | none (spontaneous) | -
CO2 transporter via diffusion | CO2 [extracellular space] <=> CO2 [cytosol] | several | - | none (spontaneous) | -
L cysteine reversible transport via proton symport | L-Cysteine [extracellular space] + H+ [extracellular space] => L-Cysteine [cytosol] + H+ [cytosol] | several | - | PLDIME_02505 | -
Deoxyadenosine transport in via proton symport | Deoxyadenosine [extracellular space] + H+ [extracellular space] => Deoxyadenosine [cytosol] + H+ [cytosol] | several | - | PLDIME_00643 | -
Iron  II  transport | Fe2+ [extracellular space] => Fe2+ [cytosol] | several | - | PLDIME_01071 or PLDIME_03620 or PLDIME_05411 | -
Glycolate transport via proton symport, reversible | Glycolate [extracellular space] + H+ [extracellular space] => Glycolate [cytosol] + H+ [cytosol] | several | - | PLDIME_04589 | -
Glycine transport via sodium symport | Glycine [extracellular space] + Sodium [extracellular space] => Glycine [cytosol] + Sodium [cytosol] | several | - | PLDIME_01357 | -
Guanosine transport in via proton symport | Guanosine [extracellular space] + H+ [extracellular space] => Guanosine [cytosol] + H+ [cytosol] | several | - | PLDIME_00643 | -
Guanine transport | Guanine [extracellular space] <=> Guanine [cytosol] | several | - | PLDIME_00483 | -
H2O transport via diffusion | H2O [extracellular space] <=> H2O [cytosol] | several | - | none (spontaneous) | -
Potassium reversible transport  via proton symport | H+ [extracellular space] + Potassium [extracellular space] => H+ [cytosol] + Potassium [cytosol] | several | - | PLDIME_04541 | -
Lactose transport via proton symport | H+ [extracellular space] + Lactose [extracellular space] => H+ [cytosol] + Lactose [cytosol] | several | - | - | -
LYStiDF | L-Lysine [extracellular space] <=> L-Lysine [cytosol] | several | - | PLDIME_05191 | -
L lactate reversible transport via proton symport | H+ [extracellular space] + L-Lactate [extracellular space] => H+ [cytosol] + L-Lactate [cytosol] | several | - | PLDIME_04512 or PLDIME_04589 | -
Sodium proton antiporter  HNA is 11 | H+ [extracellular space] + Sodium [cytosol] => H+ [cytosol] + Sodium [extracellular space] | several | - | PLDIME_04993 or PLDIME_05071 | -
L proline reversible transport via proton symport | H+ [extracellular space] + L-Proline [extracellular space] => H+ [cytosol] + L-Proline [cytosol] | several | - | PLDIME_05696 | -
Spermidine transport in via proton antiport | H+ [extracellular space] + Spermidine [cytosol] => H+ [cytosol] + Spermidine [extracellular space] | several | - | PLDIME_02855 | -
Thymine reversible transport via facilated diffusion | Thymine [extracellular space] <=> Thymine [cytosol] | several | - | PLDIME_00483 | -
Uracil transport via facilated diffusion | Uracil [extracellular space] <=> Uracil [cytosol] | several | - | PLDIME_00483 | -
Xanthosine transport in via proton symport | H+ [extracellular space] + Xanthosine [extracellular space] => H+ [cytosol] + Xanthosine [cytosol] | several | - | PLDIME_00643 | -
Ornithine transport via diffusion | Ornithine [extracellular space] <=> Ornithine [cytosol] | several | - | PLDIME_05191 | -
Putrescine/ornithine antiporter | Ornithine [cytosol] + Putrescine [extracellular space] <=> Ornithine [extracellular space] + Putrescine [cytosol] | several | - | PLDIME_05642 | -
Boundary reactions, cytosol, both ways: N-Acetyl-L-glutamate.
Boundary reactions, extracellular space, both ways: D Arabinose; Ethanolamine; Ethanol; Nitric oxide; Protoheme; Pyridoxine; Urea.

Subsystem: Transport, extracellular